One subsystem of SynechocystisPCC6803 (AuReMe/aureme_docker), a genome-scale metabolic model of Synechocystis sp. PCC 6803: 3 reactions and 3 genes.
The model file names no subsystems; reactions are grouped by the subsystem or pathway that their identifiers have in BiGG, VMH, KEGG or MetaCyc, so a group may be only a fragment of its pathway.

1. R407
   L-Alanine_cyt + UDP-N-acetylmuramate_cyt + ATP_cyt -> Orthophosphate_cyt + ADP_cyt + UDP-N-acetylmuramoyl-L-alanine_cyt  (cytosol)
   Genes: slr1423

2. R408
   ATP_cyt + UDP-N-acetylmuramoyl-L-alanine_cyt + D-Glutamate_cyt -> Orthophosphate_cyt + ADP_cyt + UDP-N-acetylmuramoyl-L-alanyl-D-glutamate_cyt  (cytosol)
   Genes: sll2010

3. R410
   L-Glutamate_cyt <-> D-Glutamate_cyt  (cytosol)
   Genes: slr1746

Genes: slr1423, sll2010, slr1746

Subsystem: D-Glutamine and D-glutamate metabolism